A KEGG organism pathway
Organism: Dolichospermum sp. UHCC 0315A (Prokaryotes > Bacteria > Cyanobacteriota > Dolichospermum) (part 1 of 3)
Projected from a reference pathway through KEGG orthologs, so not all of it need apply to this organism.

Reaction sequence 1:
1) Phytyl diphosphate + Homogentisate <=> 2-Methyl-6-phytylquinol. Phytyl diphosphate + Homogentisate <=> 2-Methyl-6-phytylquinol + Diphosphate + CO2 (R07500, EC 2.5.1.115). Catalysed by homogentisate phytyltransferase / homogentisate geranylgeranyltransferase: BMF77_00885.
2) 2-Methyl-6-phytylquinol <=> 2,3-Dimethyl-5-phytylquinol. 2-Methyl-6-phytylquinol + S-Adenosyl-L-methionine <=> 2,3-Dimethyl-5-phytylquinol + S-Adenosyl-L-homocysteine (R07501, EC 2.1.1.295). Catalysed by MPBQ/MSBQ methyltransferase: eryG_2 (BMF77_03807).
3) 2,3-Dimethyl-5-phytylquinol <=> gamma-Tocopherol (R07502, EC 5.5.1.24). Catalysed by tocopherol cyclase: BMF77_01243.
4) gamma-Tocopherol <=> alpha-Tocopherol. S-Adenosyl-L-methionine + gamma-Tocopherol <=> S-Adenosyl-L-homocysteine + alpha-Tocopherol (R07236, EC 2.1.1.95). Catalysed by tocopherol O-methyltransferase: BMF77_00886.
5) From the product of step 1: 2-Methyl-6-phytylquinol <=> delta-Tocopherol (R07503, EC 5.5.1.24). Catalysed by tocopherol cyclase: BMF77_01243.
6) delta-Tocopherol <=> beta-Tocopherol. delta-Tocopherol + S-Adenosyl-L-methionine <=> beta-Tocopherol + S-Adenosyl-L-homocysteine (R07504, EC 2.1.1.95). Catalysed by tocopherol O-methyltransferase: BMF77_00886.
7) From the substrate of step 1: Geranylgeranyl diphosphate + Homogentisate <=> 6-Geranylgeranyl-2-methylbenzene-1,4-diol. Geranylgeranyl diphosphate + Homogentisate <=> Diphosphate + 6-Geranylgeranyl-2-methylbenzene-1,4-diol + CO2 (R10708, EC 2.5.1.116). Catalysed by homogentisate phytyltransferase / homogentisate geranylgeranyltransferase: BMF77_00885.
8) 6-Geranylgeranyl-2-methylbenzene-1,4-diol <=> 6-Geranylgeranyl-2,3-dimethylbenzene-1,4-diol. S-Adenosyl-L-methionine + 6-Geranylgeranyl-2-methylbenzene-1,4-diol <=> S-Adenosyl-L-homocysteine + 6-Geranylgeranyl-2,3-dimethylbenzene-1,4-diol (R10710, EC 2.1.1.295). Catalysed by MPBQ/MSBQ methyltransferase: eryG_2.
9) 6-Geranylgeranyl-2,3-dimethylbenzene-1,4-diol <=> gamma-Tocotrienol. gamma-Tocotrienol <=> 6-Geranylgeranyl-2,3-dimethylbenzene-1,4-diol (R10624, EC 5.5.1.24). Catalysed by tocopherol cyclase: BMF77_01243.
10) gamma-Tocotrienol <=> alpha-Tocotrienol. S-Adenosyl-L-methionine + gamma-Tocotrienol <=> S-Adenosyl-L-homocysteine + alpha-Tocotrienol (R10491, EC 2.1.1.95). Catalysed by tocopherol O-methyltransferase: BMF77_00886.
11) From the product of step 7: 6-Geranylgeranyl-2-methylbenzene-1,4-diol <=> delta-Tocotrienol. delta-Tocotrienol <=> 6-Geranylgeranyl-2-methylbenzene-1,4-diol (R10623, EC 5.5.1.24). Catalysed by tocopherol cyclase: BMF77_01243.
12) delta-Tocotrienol <=> beta-Tocotrienol. S-Adenosyl-L-methionine + delta-Tocotrienol <=> S-Adenosyl-L-homocysteine + beta-Tocotrienol (R10492, EC 2.1.1.95). Catalysed by tocopherol O-methyltransferase: BMF77_00886.

Reaction sequence 2:
1) Pyruvate <=> (S)-2-Acetolactate. (S)-2-Acetolactate + CO2 <=> 2 Pyruvate (R00226, EC 2.2.1.6). Catalysed by acetolactate synthase I/II/III large subunit: alsS (BMF77_00637), ilvB (BMF77_03321); acetolactate synthase I/III small subunit: ilvH (BMF77_02837).
2) (S)-2-Acetolactate <=> 3-Hydroxy-3-methyl-2-oxobutanoic acid (R05071, EC 1.1.1.86). Catalysed by ketol-acid reductoisomerase: ilvC (BMF77_00673).
3) 3-Hydroxy-3-methyl-2-oxobutanoic acid <=> (R)-2,3-Dihydroxy-3-methylbutanoate. (R)-2,3-Dihydroxy-3-methylbutanoate + NADP+ <=> 3-Hydroxy-3-methyl-2-oxobutanoic acid + NADPH + H+ (R04440, EC 1.1.1.86). Catalysed by ketol-acid reductoisomerase: ilvC.
Alternative to steps 2-3: (S)-2-Acetolactate => (R)-2,3-Dihydroxy-3-methylbutanoate. (R)-2,3-Dihydroxy-3-methylbutanoate + NADP+ <=> (S)-2-Acetolactate + NADPH + H+ (R04439, EC 1.1.1.86). Catalysed by ketol-acid reductoisomerase: ilvC.
4) (R)-2,3-Dihydroxy-3-methylbutanoate <=> 3-Methyl-2-oxobutanoic acid. (R)-2,3-Dihydroxy-3-methylbutanoate <=> 3-Methyl-2-oxobutanoic acid + H2O (R04441, EC 4.2.1.9). Catalysed by dihydroxy-acid dehydratase: ilvD (BMF77_02528).
5) 3-Methyl-2-oxobutanoic acid <=> L-Valine. L-Valine + 2-Oxoglutarate <=> 3-Methyl-2-oxobutanoic acid + L-Glutamate (R01214, EC 2.6.1.42). Catalysed by branched-chain amino acid aminotransferase: ilvE_1 (BMF77_00658).
6) New starting compound: 2-Oxobutanoate <=> (S)-2-Aceto-2-hydroxybutanoate. Pyruvate + 2-Oxobutanoate <=> (S)-2-Aceto-2-hydroxybutanoate + CO2 (R08648, EC 2.2.1.6). Catalysed by acetolactate synthase I/II/III large subunit: alsS, ilvB; acetolactate synthase I/III small subunit: ilvH.
7) (S)-2-Aceto-2-hydroxybutanoate <=> (R)-3-Hydroxy-3-methyl-2-oxopentanoate (R05069, EC 1.1.1.86). Catalysed by ketol-acid reductoisomerase: ilvC.
8) (R)-3-Hydroxy-3-methyl-2-oxopentanoate <=> (R)-2,3-Dihydroxy-3-methylpentanoate. (R)-2,3-Dihydroxy-3-methylpentanoate + NADP+ <=> (R)-3-Hydroxy-3-methyl-2-oxopentanoate + NADPH + H+ (R05068, EC 1.1.1.86). Catalysed by ketol-acid reductoisomerase: ilvC.
9) (R)-2,3-Dihydroxy-3-methylpentanoate <=> (S)-3-Methyl-2-oxopentanoic acid. (R)-2,3-Dihydroxy-3-methylpentanoate <=> (S)-3-Methyl-2-oxopentanoic acid + H2O (R05070, EC 4.2.1.9). Catalysed by dihydroxy-acid dehydratase: ilvD.
10) (S)-3-Methyl-2-oxopentanoic acid <=> L-Isoleucine. L-Isoleucine + 2-Oxoglutarate <=> (S)-3-Methyl-2-oxopentanoic acid + L-Glutamate (R02199, EC 2.6.1.42). Catalysed by branched-chain amino acid aminotransferase: ilvE_1.

Reaction sequence 3:
1) L-Glutamate <=> L-Glutamyl-tRNA(Glu). tRNA(Glu) + L-Glutamate + ATP <=> L-Glutamyl-tRNA(Glu) + Diphosphate + AMP (R05578, EC 6.1.1.17). Catalysed by glutamyl-tRNA synthetase: gltX (BMF77_02428).
2) L-Glutamyl-tRNA(Glu) <=> (S)-4-Amino-5-oxopentanoate. L-Glutamyl-tRNA(Glu) + NADPH + H+ <=> (S)-4-Amino-5-oxopentanoate + tRNA(Glu) + NADP+ (R04109, EC 1.2.1.70). Catalysed by glutamyl-tRNA reductase: hemA (BMF77_03541).
3) (S)-4-Amino-5-oxopentanoate <=> 5-Aminolevulinate. 5-Aminolevulinate <=> (S)-4-Amino-5-oxopentanoate (R02272, EC 5.4.3.8). Catalysed by glutamate-1-semialdehyde 2,1-aminomutase: hemL (BMF77_01825).
4) 5-Aminolevulinate <=> Porphobilinogen. 2 5-Aminolevulinate <=> Porphobilinogen + 2 H2O (R00036, EC 4.2.1.24). Catalysed by porphobilinogen synthase: hemB_1 (BMF77_01497), hemB_2 (BMF77_02613).
5) Porphobilinogen <=> Hydroxymethylbilane. 4 Porphobilinogen + H2O <=> Hydroxymethylbilane + 4 Ammonia (R00084, EC 2.5.1.61). Catalysed by hydroxymethylbilane synthase: hemC (BMF77_02493).
6) Hydroxymethylbilane <=> Uroporphyrinogen III. Hydroxymethylbilane <=> Uroporphyrinogen III + H2O (R03165, EC 4.2.1.75). Catalysed by uroporphyrinogen-III synthase: BMF77_04269.
7) Uroporphyrinogen III <=> Coproporphyrinogen III. Uroporphyrinogen III <=> Coproporphyrinogen III + 4 CO2 (R03197, EC 4.1.1.37). Catalysed by uroporphyrinogen decarboxylase: hemE (BMF77_04512).
8) Coproporphyrinogen III <=> Protoporphyrinogen IX. Coproporphyrinogen III + Oxygen <=> Protoporphyrinogen IX + 2 CO2 + 2 H2O (R03220, EC 1.3.3.3). Catalysed by coproporphyrinogen III oxidase: hemF (BMF77_01507). Alternatively: Coproporphyrinogen III + 2 S-Adenosyl-L-methionine <=> Protoporphyrinogen IX + 2 CO2 + 2 L-Methionine + 2 5'-Deoxyadenosine (R06895, EC 1.3.98.3). Catalysed by oxygen-independent coproporphyrinogen III oxidase: hemN (BMF77_02274).
9) Protoporphyrinogen IX => Protoporphyrin. Protoporphyrinogen IX + 3 Acceptor <=> Protoporphyrin + 3 Reduced acceptor (R12605, EC 1.3.99.-). Catalysed by protoporphyrinogen IX oxidase: BMF77_00327.
10) Protoporphyrin <=> Heme. Protoporphyrin + Fe2+ <=> Heme + 2 H+ (R00310, EC 4.98.1.1). Catalysed by protoporphyrin/coproporphyrin ferrochelatase: hemH_1 (BMF77_00963), hemH_2 (BMF77_02102).

Reaction sequence 4 (genes listed for only part of it):
1) Chorismate <=> Isochorismate (R01717, EC 5.4.4.2). Catalysed by menaquinone-specific isochorismate synthase: pchA (BMF77_04483).
2) Isochorismate <=> 2-Succinyl-5-enolpyruvyl-6-hydroxy-3-cyclohexene-1-carboxylate. Isochorismate + 2-Oxoglutarate <=> 2-Succinyl-5-enolpyruvyl-6-hydroxy-3-cyclohexene-1-carboxylate + CO2 (R08165, EC 2.2.1.9). Catalysed by 2-succinyl-5-enolpyruvyl-6-hydroxy-3-cyclohexene-1-carboxylate synthase: menD (BMF77_00955).
3) 2-Succinyl-5-enolpyruvyl-6-hydroxy-3-cyclohexene-1-carboxylate <=> (1R,6R)-6-Hydroxy-2-succinylcyclohexa-2,4-diene-1-carboxylate. 2-Succinyl-5-enolpyruvyl-6-hydroxy-3-cyclohexene-1-carboxylate <=> (1R,6R)-6-Hydroxy-2-succinylcyclohexa-2,4-diene-1-carboxylate + Pyruvate (R08166, EC 4.2.99.20). Catalysed by 2-succinyl-6-hydroxy-2,4-cyclohexadiene-1-carboxylate synthase: menH (BMF77_01613).
4) (1R,6R)-6-Hydroxy-2-succinylcyclohexa-2,4-diene-1-carboxylate <=> 2-Succinylbenzoate. 2-Succinylbenzoate + H2O <=> (1R,6R)-6-Hydroxy-2-succinylcyclohexa-2,4-diene-1-carboxylate (R04031, EC 4.2.1.113). Catalysed by o-succinylbenzoate synthase: menC (BMF77_04486).
5) 2-Succinylbenzoate <=> 2-Succinylbenzoyl-CoA. ATP + 2-Succinylbenzoate + CoA <=> AMP + Diphosphate + 2-Succinylbenzoyl-CoA (R04030, EC 6.2.1.26). Catalysed by o-succinylbenzoate---CoA ligase: menE (BMF77_04489).
6) 2-Succinylbenzoyl-CoA <=> 1,4-Dihydroxy-2-naphthoyl-CoA. 2-Succinylbenzoyl-CoA <=> 1,4-Dihydroxy-2-naphthoyl-CoA + H2O (R07263, EC 4.1.3.36). Catalysed by naphthoate synthase: menB (BMF77_02313).
7) 1,4-Dihydroxy-2-naphthoyl-CoA <=> 1,4-Dihydroxy-2-naphthoate. 1,4-Dihydroxy-2-naphthoyl-CoA + H2O <=> 1,4-Dihydroxy-2-naphthoate + CoA (R07262, EC 3.1.2.28). Catalysed by 1,4-dihydroxy-2-naphthoyl-CoA hydrolase: BMF77_04490.
8) 1,4-Dihydroxy-2-naphthoate => 2-Carboxy-1,4-naphthoquinone. Reaction R12254. No gene is listed for this step.
9) 2-Carboxy-1,4-naphthoquinone + Phytyl diphosphate <=> 2-Phytyl-1,4-naphthoquinone. Phytyl diphosphate + 2-Carboxy-1,4-naphthoquinone <=> 2-Phytyl-1,4-naphthoquinone + Diphosphate + CO2 (R12255, EC 2.5.1.130). Catalysed by 2-carboxy-1,4-naphthoquinone phytyltransferase: menA (BMF77_04485).
10) 2-Phytyl-1,4-naphthoquinone <=> Demethylphylloquinol. 2-Phytyl-1,4-naphthoquinone + NADPH + H+ <=> Demethylphylloquinol + NADP+ (R11061, EC 1.6.5.12). Catalysed by demethylphylloquinone reductase: ndh (BMF77_01764).
11) Demethylphylloquinol <=> Phylloquinol. Demethylphylloquinol + S-Adenosyl-L-methionine <=> Phylloquinol + S-Adenosyl-L-homocysteine (R04994, EC 2.1.1.329). Catalysed by demethylphylloquinol methyltransferase: menG_1 (BMF77_00341).

Reaction sequence 5:
1) D-Glyceraldehyde 3-phosphate + Pyruvate <=> 1-Deoxy-D-xylulose 5-phosphate. Pyruvate + D-Glyceraldehyde 3-phosphate <=> 1-Deoxy-D-xylulose 5-phosphate + CO2 (R05636, EC 2.2.1.7). Catalysed by 1-deoxy-D-xylulose-5-phosphate synthase: dxs (BMF77_02006).
2) 1-Deoxy-D-xylulose 5-phosphate <=> 2-C-Methyl-D-erythritol 4-phosphate. 2-C-Methyl-D-erythritol 4-phosphate + NADP+ <=> 1-Deoxy-D-xylulose 5-phosphate + NADPH + H+ (R05688, EC 1.1.1.267). Catalysed by 1-deoxy-D-xylulose-5-phosphate reductoisomerase: dxr (BMF77_02677).
3) 2-C-Methyl-D-erythritol 4-phosphate <=> 4-(Cytidine 5'-diphospho)-2-C-methyl-D-erythritol. 2-C-Methyl-D-erythritol 4-phosphate + CTP <=> 4-(Cytidine 5'-diphospho)-2-C-methyl-D-erythritol + Diphosphate (R05633, EC 2.7.7.60). Catalysed by 2-C-methyl-D-erythritol 4-phosphate cytidylyltransferase: ispD (BMF77_03554).
4) 4-(Cytidine 5'-diphospho)-2-C-methyl-D-erythritol <=> 2-Phospho-4-(cytidine 5'-diphospho)-2-C-methyl-D-erythritol. 4-(Cytidine 5'-diphospho)-2-C-methyl-D-erythritol + ATP <=> 2-Phospho-4-(cytidine 5'-diphospho)-2-C-methyl-D-erythritol + ADP (R05634, EC 2.7.1.148). Catalysed by 4-diphosphocytidyl-2-C-methyl-D-erythritol kinase: ispE (BMF77_03725).
5) 2-Phospho-4-(cytidine 5'-diphospho)-2-C-methyl-D-erythritol <=> 2-C-Methyl-D-erythritol 2,4-cyclodiphosphate. 2-Phospho-4-(cytidine 5'-diphospho)-2-C-methyl-D-erythritol <=> 2-C-Methyl-D-erythritol 2,4-cyclodiphosphate + CMP (R05637, EC 4.6.1.12). Catalysed by 2-C-methyl-D-erythritol 2,4-cyclodiphosphate synthase: ispF (BMF77_00505).
6) 2-C-Methyl-D-erythritol 2,4-cyclodiphosphate <=> 1-Hydroxy-2-methyl-2-butenyl 4-diphosphate. 2-C-Methyl-D-erythritol 2,4-cyclodiphosphate + 2 Reduced ferredoxin <=> 1-Hydroxy-2-methyl-2-butenyl 4-diphosphate + H2O + 2 Oxidized ferredoxin (R08689, EC 1.17.7.1). Catalysed by (E)-4-hydroxy-3-methylbut-2-enyl-diphosphate synthase: ispG (BMF77_02483). Alternatively: 1-Hydroxy-2-methyl-2-butenyl 4-diphosphate + H2O + Oxidized flavodoxin <=> 2-C-Methyl-D-erythritol 2,4-cyclodiphosphate + Reduced flavodoxin (R10859, EC 1.17.7.3). Catalysed by (E)-4-hydroxy-3-methylbut-2-enyl-diphosphate synthase: ispG.
7) 1-Hydroxy-2-methyl-2-butenyl 4-diphosphate <=> Isopentenyl diphosphate. 1-Hydroxy-2-methyl-2-butenyl 4-diphosphate + 2 Reduced ferredoxin + 2 H+ <=> Isopentenyl diphosphate + 2 Oxidized ferredoxin + H2O (R05884, EC 1.17.7.4). Catalysed by 4-hydroxy-3-methylbut-2-en-1-yl diphosphate reductase: ispH (BMF77_01609).
8) Isopentenyl diphosphate <=> Dimethylallyl diphosphate (R01123, EC 5.3.3.2). Catalysed by isopentenyl-diphosphate Delta-isomerase: fni (BMF77_01850).

Reaction sequence 6:
1) L-Aspartate <=> 4-Phospho-L-aspartate. ATP + L-Aspartate <=> ADP + 4-Phospho-L-aspartate (R00480, EC 2.7.2.4). Catalysed by aspartate kinase: lysC (BMF77_02139).
2) 4-Phospho-L-aspartate <=> L-Aspartate 4-semialdehyde. L-Aspartate 4-semialdehyde + Orthophosphate + NADP+ <=> 4-Phospho-L-aspartate + NADPH + H+ (R02291, EC 1.2.1.11). Catalysed by aspartate-semialdehyde dehydrogenase: asd2 (BMF77_02763).
3) L-Aspartate 4-semialdehyde <=> (2S,4S)-4-Hydroxy-2,3,4,5-tetrahydrodipicolinate. L-Aspartate 4-semialdehyde + Pyruvate <=> (2S,4S)-4-Hydroxy-2,3,4,5-tetrahydrodipicolinate + H2O (R10147, EC 4.3.3.7). Catalysed by 4-hydroxy-tetrahydrodipicolinate synthase: dapA (BMF77_02765).
4) (2S,4S)-4-Hydroxy-2,3,4,5-tetrahydrodipicolinate <=> 2,3,4,5-Tetrahydrodipicolinate. 2,3,4,5-Tetrahydrodipicolinate + NAD+ + H2O <=> (2S,4S)-4-Hydroxy-2,3,4,5-tetrahydrodipicolinate + NADH + H+ (R04198, EC 1.17.1.8). Catalysed by 4-hydroxy-tetrahydrodipicolinate reductase: dapB (BMF77_00728). Alternatively: 2,3,4,5-Tetrahydrodipicolinate + NADP+ + H2O <=> (2S,4S)-4-Hydroxy-2,3,4,5-tetrahydrodipicolinate + NADPH + H+ (R04199, EC 1.17.1.8). Catalysed by 4-hydroxy-tetrahydrodipicolinate reductase: dapB.
5) 2,3,4,5-Tetrahydrodipicolinate <=> LL-2,6-Diaminoheptanedioate. LL-2,6-Diaminoheptanedioate + 2-Oxoglutarate <=> 2,3,4,5-Tetrahydrodipicolinate + L-Glutamate + H2O (R07613, EC 2.6.1.83). Catalysed by LL-diaminopimelate aminotransferase: dapL_1 (BMF77_01073), dapL_3 (BMF77_04313).
6) LL-2,6-Diaminoheptanedioate <=> meso-2,6-Diaminoheptanedioate (R02735, EC 5.1.1.7). Catalysed by diaminopimelate epimerase: dapF (BMF77_01423).
7) meso-2,6-Diaminoheptanedioate <=> L-Lysine. meso-2,6-Diaminoheptanedioate <=> L-Lysine + CO2 (R00451, EC 4.1.1.20). Catalysed by diaminopimelate decarboxylase: lysA (BMF77_02944).

Reaction sequence 7:
1) Chorismate <=> Anthranilate. Chorismate + Ammonia <=> Anthranilate + Pyruvate + H2O (R00985, EC 4.1.3.27). Catalysed by anthranilate synthase component I: trpE_2 (BMF77_04276); anthranilate synthase component II: pabA (BMF77_03466). Alternatively: Chorismate + L-Glutamine <=> Anthranilate + Pyruvate + L-Glutamate (R00986, EC 4.1.3.27). Catalysed by anthranilate synthase component I: trpE_2; anthranilate synthase component II: pabA.
2) Anthranilate <=> N-(5-Phospho-D-ribosyl)anthranilate. N-(5-Phospho-D-ribosyl)anthranilate + Diphosphate <=> Anthranilate + 5-Phospho-alpha-D-ribose 1-diphosphate (R01073, EC 2.4.2.18). Catalysed by anthranilate phosphoribosyltransferase: trpD2 (BMF77_02543).
3) N-(5-Phospho-D-ribosyl)anthranilate <=> 1-(2-Carboxyphenylamino)-1-deoxy-D-ribulose 5-phosphate (R03509, EC 5.3.1.24). Catalysed by phosphoribosylanthranilate isomerase: trpF (BMF77_02269).
4) 1-(2-Carboxyphenylamino)-1-deoxy-D-ribulose 5-phosphate <=> Indoleglycerol phosphate. 1-(2-Carboxyphenylamino)-1-deoxy-D-ribulose 5-phosphate <=> Indoleglycerol phosphate + CO2 + H2O (R03508, EC 4.1.1.48). Catalysed by indole-3-glycerol phosphate synthase: trpC_1 (BMF77_03181), trpC_2 (BMF77_03755).
5) Indoleglycerol phosphate <=> L-Tryptophan. L-Serine + Indoleglycerol phosphate <=> L-Tryptophan + D-Glyceraldehyde 3-phosphate + H2O (R02722, EC 4.2.1.20). Catalysed by tryptophan synthase alpha chain: trpA (BMF77_01442); tryptophan synthase beta chain: trpB (BMF77_02806).

Reaction sequence 8:
1) L-Aspartate <=> 4-Phospho-L-aspartate. Reaction R00480 (lysC), as in step 1 of reaction sequence 6.
2) 4-Phospho-L-aspartate <=> L-Aspartate 4-semialdehyde. Reaction R02291 (asd2), as in step 2 of reaction sequence 6.
3) L-Aspartate 4-semialdehyde <=> L-Homoserine. L-Homoserine + NAD+ <=> L-Aspartate 4-semialdehyde + NADH + H+ (R01773, EC 1.1.1.3). Catalysed by homoserine dehydrogenase: hom (BMF77_00361). Alternatively: L-Homoserine + NADP+ <=> L-Aspartate 4-semialdehyde + NADPH + H+ (R01775, EC 1.1.1.3). Catalysed by homoserine dehydrogenase: hom.
4) L-Homoserine <=> O-Phospho-L-homoserine. ATP + L-Homoserine <=> ADP + O-Phospho-L-homoserine (R01771, EC 2.7.1.39). Catalysed by homoserine kinase: thrB (BMF77_03457).
5) O-Phospho-L-homoserine <=> L-Threonine. O-Phospho-L-homoserine + H2O <=> L-Threonine + Orthophosphate (R01466, EC 4.2.3.1). Catalysed by threonine synthase: thrC_1 (BMF77_00312), thrC_2 (BMF77_00948).

Reaction sequence 9:
1) Ammonia <=> L-Glutamine. ATP + L-Glutamate + Ammonia <=> ADP + Orthophosphate + L-Glutamine (R00253, EC 6.3.1.2). Catalysed by glutamine synthetase: glnA (BMF77_04236).
2) L-Glutamine <=> Carbamoyl phosphate. 2 ATP + L-Glutamine + HCO3- + H2O <=> 2 ADP + Orthophosphate + L-Glutamate + Carbamoyl phosphate (R00575, EC 6.3.5.5). Catalysed by carbamoyl-phosphate synthase large subunit: carB (BMF77_03207); carbamoyl-phosphate synthase small subunit: carA (BMF77_02539).
3) Carbamoyl phosphate <=> L-Citrulline. Carbamoyl phosphate + L-Ornithine <=> Orthophosphate + L-Citrulline (R01398, EC 2.1.3.3). Catalysed by ornithine carbamoyltransferase: argF (BMF77_01626).
4) L-Citrulline <=> N-(L-Arginino)succinate. ATP + L-Citrulline + L-Aspartate <=> AMP + Diphosphate + N-(L-Arginino)succinate (R01954, EC 6.3.4.5). Catalysed by argininosuccinate synthase: argG (BMF77_04761).
5) N-(L-Arginino)succinate <=> L-Arginine. N-(L-Arginino)succinate <=> Fumarate + L-Arginine (R01086, EC 4.3.2.1). Catalysed by argininosuccinate lyase: argH (BMF77_00499).
6) L-Arginine <=> CO2 + Ammonia. L-Arginine + 2 H2O <=> L-Ornithine + CO2 + 2 Ammonia (R13308, EC 3.5.3.27). Catalysed by arginine dihydrolase / ornithine cyclodeaminase: BMF77_03291.

Reaction sequence 10:
1) L-Valine <=> 3-Methyl-2-oxobutanoic acid. Reaction R01214 (ilvE_1), as in step 5 of reaction sequence 2.
2) 3-Methyl-2-oxobutanoic acid <=> 2-Dehydropantoate. 5,10-Methylenetetrahydrofolate + 3-Methyl-2-oxobutanoic acid + H2O <=> Tetrahydrofolate + 2-Dehydropantoate (R01226, EC 2.1.2.11). Catalysed by 3-methyl-2-oxobutanoate hydroxymethyltransferase: panB (BMF77_04345).
3) 2-Dehydropantoate <=> (R)-Pantoate. (R)-Pantoate + NADP+ <=> 2-Dehydropantoate + NADPH + H+ (R02472, EC 1.1.1.169). Catalysed by 2-dehydropantoate 2-reductase: BMF77_01595.
4) New starting compound: L-Aspartate <=> beta-Alanine. L-Aspartate <=> beta-Alanine + CO2 (R00489, EC 4.1.1.11). Catalysed by aspartate 1-decarboxylase: panD (BMF77_03974).
5) (R)-Pantoate + beta-Alanine <=> Pantothenate. ATP + (R)-Pantoate + beta-Alanine <=> AMP + Diphosphate + Pantothenate (R02473, EC 6.3.2.1). Catalysed by pantoate ligase / CMP/dCMP kinase: panC (BMF77_01126).

Reaction sequence 11:
1) 3-Methyl-2-oxobutanoic acid + Acetyl-CoA <=> alpha-Isopropylmalate. alpha-Isopropylmalate + CoA <=> Acetyl-CoA + 3-Methyl-2-oxobutanoic acid + H2O (R01213, EC 2.3.3.13). Catalysed by 2-isopropylmalate synthase: leuA_1 (BMF77_02161), cimA (BMF77_02882).
2) alpha-Isopropylmalate <=> (2R,3S)-3-Isopropylmalate. alpha-Isopropylmalate <=> 2-Isopropylmaleate + H2O (R03968, EC 4.2.1.33). Catalysed by 3-isopropylmalate/(R)-2-methylmalate dehydratase large subunit: leuC (BMF77_03692); 3-isopropylmalate/(R)-2-methylmalate dehydratase small subunit: leuD1 (BMF77_03691). Then: (2R,3S)-3-Isopropylmalate <=> 2-Isopropylmaleate + H2O (R04001, EC 4.2.1.33). Catalysed by 3-isopropylmalate/(R)-2-methylmalate dehydratase large subunit: leuC; 3-isopropylmalate/(R)-2-methylmalate dehydratase small subunit: leuD1.
3) (2R,3S)-3-Isopropylmalate => 4-Methyl-2-oxopentanoate. (2R,3S)-3-Isopropylmalate + NAD+ <=> (2S)-2-Isopropyl-3-oxosuccinate + NADH + H+ (R04426, EC 1.1.1.85). Catalysed by 3-isopropylmalate dehydrogenase: leuB_1 (BMF77_01382). Then: 4-Methyl-2-oxopentanoate + CO2 <=> (2S)-2-Isopropyl-3-oxosuccinate (R01652). Non-enzymatic.

Reaction sequence 12:
1) D-Glucose 1-phosphate <=> dTDP-glucose. dTTP + D-Glucose 1-phosphate <=> Diphosphate + dTDP-glucose (R02328, EC 2.7.7.24). Catalysed by glucose-1-phosphate thymidylyltransferase: rmlA (BMF77_03217).
2) dTDP-glucose <=> dTDP-4-oxo-6-deoxy-D-glucose. dTDP-glucose <=> dTDP-4-oxo-6-deoxy-D-glucose + H2O (R06513, EC 4.2.1.46). Catalysed by dTDP-glucose 4,6-dehydratase: rffG (BMF77_03756).
3) dTDP-4-oxo-6-deoxy-D-glucose <=> dTDP-4-dehydro-beta-L-rhamnose (R06514, EC 5.1.3.13). Catalysed by dTDP-4-dehydrorhamnose 3,5-epimerase: rfbC (BMF77_00037), rmlC (BMF77_03215).
4) dTDP-4-dehydro-beta-L-rhamnose <=> dTDP-L-rhamnose. dTDP-L-rhamnose + NADP+ <=> dTDP-4-dehydro-beta-L-rhamnose + NADPH + H+ (R02777, EC 1.1.1.133). Catalysed by dTDP-4-dehydrorhamnose reductase: rfbD (BMF77_03216).

Reaction sequence 13:
1) Lycopene <=> gamma-Carotene (R05341, EC 5.5.1.19). Catalysed by lycopene cyclase CruA: BMF77_02567; lycopene cyclase CruP: BMF77_01587.
2) gamma-Carotene <=> beta-Carotene (R03824, EC 5.5.1.19). Catalysed by lycopene cyclase CruA: BMF77_02567; lycopene cyclase CruP: BMF77_01587.
3) beta-Carotene <=> beta-Cryptoxanthin. beta-Carotene + 2 Reduced ferredoxin + H+ + Oxygen <=> beta-Cryptoxanthin + 2 Oxidized ferredoxin + H2O (R07558, EC 1.14.13.-). Catalysed by beta-carotene hydroxylase: BMF77_02452.
4) beta-Cryptoxanthin <=> Zeaxanthin. beta-Cryptoxanthin + 2 Reduced ferredoxin + H+ + Oxygen <=> Zeaxanthin + 2 Oxidized ferredoxin + H2O (R07559, EC 1.14.13.-). Catalysed by beta-carotene hydroxylase: BMF77_02452.

Reaction sequence 14:
1) Dimethylallyl diphosphate + Isopentenyl diphosphate <=> Geranyl diphosphate. Dimethylallyl diphosphate + Isopentenyl diphosphate <=> Diphosphate + Geranyl diphosphate (R01658, EC 2.5.1.1). Catalysed by geranylgeranyl diphosphate synthase, type II: BMF77_02256.
2) Geranyl diphosphate + Isopentenyl diphosphate <=> trans,trans-Farnesyl diphosphate. Geranyl diphosphate + Isopentenyl diphosphate <=> Diphosphate + trans,trans-Farnesyl diphosphate (R02003, EC 2.5.1.10). Catalysed by geranylgeranyl diphosphate synthase, type II: BMF77_02256.
3) trans,trans-Farnesyl diphosphate + Isopentenyl diphosphate <=> Geranylgeranyl diphosphate. trans,trans-Farnesyl diphosphate + Isopentenyl diphosphate <=> Diphosphate + Geranylgeranyl diphosphate (R02061, EC 2.5.1.29). Catalysed by geranylgeranyl diphosphate synthase, type II: BMF77_02256.

Reaction sequence 15:
1) L-Serine <=> O-Acetyl-L-serine. L-Serine + Acetyl-CoA <=> O-Acetyl-L-serine + CoA (R00586, EC 2.3.1.30). Catalysed by serine O-acetyltransferase: cysE_1 (BMF77_03058), cysE_2 (BMF77_04745).
2) O-Acetyl-L-serine + Hydrogen sulfide <=> L-Cysteine. O-Acetyl-L-serine + Hydrogen sulfide <=> L-Cysteine + Acetate (R00897, EC 2.5.1.47). Catalysed by cysteine synthase: cysK1_1 (BMF77_01556), cbs (BMF77_02871), cysK1_2 (BMF77_04427), cysK1_3 (BMF77_04538).

Reaction sequence 16 (genes listed for only part of it):
1) Geranylgeranyl diphosphate <=> Prephytoene diphosphate. 2 Geranylgeranyl diphosphate <=> Diphosphate + Prephytoene diphosphate (R02065, EC 2.5.1.32). Catalysed by 15-cis-phytoene synthase: crtB (BMF77_02866).
2) Prephytoene diphosphate <=> 15-cis-Phytoene. Prephytoene diphosphate <=> Diphosphate + 15-cis-Phytoene (R04218, EC 2.5.1.32). Catalysed by 15-cis-phytoene synthase: crtB.
3) 15-cis-Phytoene <=> 15,9'-dicis-Phytofluene. 15-cis-Phytoene + Plastoquinone <=> 15,9'-dicis-Phytofluene + Plastoquinol (R09653, EC 1.3.5.5). Catalysed by 15-cis-phytoene desaturase: pds_2 (BMF77_02865).
4) 15,9'-dicis-Phytofluene <=> 9,15,9'-tricis-zeta-Carotene. 15,9'-dicis-Phytofluene + Plastoquinone <=> 9,15,9'-tricis-zeta-Carotene + Plastoquinol (R09654, EC 1.3.5.5). Catalysed by 15-cis-phytoene desaturase: pds_2.
5) 9,15,9'-tricis-zeta-Carotene <=> 9,9'-dicis-zeta-Carotene (R09655, EC 5.2.1.12). Catalysed by zeta-carotene isomerase: BMF77_03309.
6) 9,9'-dicis-zeta-Carotene <=> 7,9,9'-tricis-Neurosporene. 9,9'-dicis-zeta-Carotene + Quinone <=> 7,9,9'-tricis-Neurosporene + Hydroquinone (R09656, EC 1.3.5.6). Catalysed by zeta-carotene desaturase: pds_1 (BMF77_00518).
7) 7,9,9'-tricis-Neurosporene <=> 7,9,7',9'-tetracis-Lycopene. 7,9,9'-tricis-Neurosporene + Quinone <=> 7,9,7',9'-tetracis-Lycopene + Hydroquinone (R09658, EC 1.3.5.6). Catalysed by zeta-carotene desaturase: pds_1.
8) 7,9,7',9'-tetracis-Lycopene <=> Lycopene. Reaction R07512. No gene is listed for this step.
9) From the product of step 2: 15-cis-Phytoene <=> all-trans-Phytofluene. Reaction R09692. No gene is listed for this step.
10) all-trans-Phytofluene <=> all-trans-zeta-Carotene. all-trans-Phytofluene + Acceptor <=> all-trans-zeta-Carotene + Reduced acceptor (R04787, EC 1.3.5.5). Catalysed by 15-cis-phytoene desaturase: pds_2.
11) all-trans-zeta-Carotene <=> all-trans-Neurosporene. all-trans-zeta-Carotene + Reduced acceptor + Oxygen <=> all-trans-Neurosporene + 2 H2O + Acceptor (R04798, EC 1.3.5.6). Catalysed by zeta-carotene desaturase: pds_1.
12) all-trans-Neurosporene <=> Lycopene. all-trans-Neurosporene + Reduced acceptor + Oxygen <=> Lycopene + Acceptor + 2 H2O (R04800, EC 1.3.5.6). Catalysed by zeta-carotene desaturase: pds_1.

This pathway is Biosynthesis of secondary metabolites - Dolichospermum sp. UHCC 0315A.
KEGG pathway dou01110
Class: Pathway map
